Glycine, serine, alanine and threonine metabolism in Homo sapiens
Subsystem of reconA (resendislab/Modeling_Heterogeneity_Cancer_Metabolism_MICOM), a genome-scale metabolic model of Homo sapiens. It holds 15 reactions and 8 genes.

1. choline dehydrogenase (FAD acceptor), mitochondrial, EC 1.1.99.1
   FAD + choline => FADH2(2-) + betaine aldehyde  (mitochondrion)
   Genes: CHDH [HGNC:24288]
   Evidence: PMID 15321791

2. betaine-aldehyde dehydrogenase, mitochondrial, EC 1.2.1.8
   water + NAD(1-) + betaine aldehyde => 2 proton + NADH(2-) + glycine betaine  (mitochondrion)
   Evidence: PMID 15321791

3. glycine-cleavage complex (lipoamide), mitochondrial, EC 2.1.2.10
   NAD(1-) + dihydrolipoamide <=> proton + NADH(2-) + lipoamide  (mitochondrion)
   Genes: DLD [HGNC:2898] and GCSH [HGNC:4208] and GLDC [HGNC:4313] and AMT [HGNC:473]
   Evidence: PMID 15355973

4. glycine-cleavage complex (lipoamide), mitochondrial, EC 2.1.2.10
   proton + glycine + lipoamide <=> carbon dioxide + S(8)-aminomethyldihydrolipoamide  (mitochondrion)
   Genes: DLD [HGNC:2898] and GCSH [HGNC:4208] and GLDC [HGNC:4313] and AMT [HGNC:473]
   Evidence: PMID 15355973

5. glycine-cleavage system (lipoamide) irreversible, mitochondrial, EC 1.8.1.4
   (6S)-5,6,7,8-tetrahydrofolate(2-) + S(8)-aminomethyldihydrolipoamide => ammonium + dihydrolipoamide + (6R)-5,10-methylenetetrahydrofolate(2-)  (mitochondrion)
   Genes: DLD [HGNC:2898] and GCSH [HGNC:4208] and GLDC [HGNC:4313] and AMT [HGNC:473]
   Evidence: PMID 15355973

6. glycine-cleavage complex (lipoylprotein), mitochondrial, EC 2.1.2.10
   NAD(1-) + Dihydrolipoylprotein <=> proton + NADH(2-) + Lipoylprotein  (mitochondrion)
   Genes: DLD [HGNC:2898] and GCSH [HGNC:4208] and GLDC [HGNC:4313] and AMT [HGNC:473]
   Evidence: PMID 15355973

7. glycine-cleavage complex (lipoylprotein), mitochondrial, EC 2.1.2.10
   glycine + Lipoylprotein <=> carbon dioxide + S-Aminomethyldihydrolipoylprotein  (mitochondrion)
   Genes: DLD [HGNC:2898] and GCSH [HGNC:4208] and GLDC [HGNC:4313] and AMT [HGNC:473]
   Evidence: PMID 15355973

8. glycine-cleavage complex (lipoylprotein) irreversible, mitochondrial, EC 1.8.1.4
   (6S)-5,6,7,8-tetrahydrofolate(2-) + S-Aminomethyldihydrolipoylprotein + proton => ammonium + (6R)-5,10-methylenetetrahydrofolate(2-) + Dihydrolipoylprotein  (mitochondrion)
   Genes: DLD [HGNC:2898] and GCSH [HGNC:4208] and GLDC [HGNC:4313] and AMT [HGNC:473]
   Evidence: PMID 15355973

9. glycine oxidase, perixosomal, EC 1.4.3.19, 1.4.3.3
   dioxygen + water + glycine => hydrogen peroxide + glyoxylate + ammonium  (peroxisome)
   Evidence: PMID 9038835

10. L-Serine hydro-lyase, EC 4.3.1.17
   L-serine => water + 2-aminoacrylic acid  (cytoplasm)
   Genes: SDS [HGNC:10691]
   Evidence: PMID 2674117

11. 2-Aminoacrylate hydrolysis, EC 4.3.1.17
   water + 2-aminoacrylic acid => ammonium + pyruvate  (cytoplasm)
   Genes: SDS [HGNC:10691]
   Evidence: PMID 500639
   Note: SAB see PMID 500639: this reaction is spontaneous

12. L-Serine:pyruvate aminotransferase Glycine, serine and threonine metabolism EC:2.6.1.51
   pyruvate + L-serine => L-alanine + 3-hydroxypyruvate  (cytoplasm)
   Genes: AGXT [HGNC:341]
   Evidence: PMID 10347152, 6469715

13. serine-pyruvate aminotransferase (irreversible), peroxisomal, EC 2.6.1.44
   pyruvate + L-serine => L-alanine + 3-hydroxypyruvate  (peroxisome)
   Genes: AGXT [HGNC:341]
   Evidence: PMID 10960483, 9783918

14. L-threonine deaminase, EC 4.3.1.19
   L-threonine => ammonium + 2-oxobutanoate  (cytoplasm)
   Genes: SDS [HGNC:10691] or SDSL [HGNC:30404]
   Evidence: PMID 12361482
   Note: Previous EC number: 4.2.1.16. New EC number 4.3.1.19. Can't enter this....

15. 2-Oxobutanoate dehydrogenase, cytosolic, EC 1.2.7.2
   NAD(1-) + 2-oxobutanoate + coenzyme A(4-) => NADH(2-) + carbon dioxide + propionyl-CoA(4-)  (cytoplasm)
   Note: as shown in Lehninger (4th ed.) for threonine degradation MM